Organism: Mus musculus
Category: Metabolic

Description:
A triglyceride (TG, triacylglycerol, TAG, or triacylglyceride) is an ester derived from glycerol and three fatty acids. Triglycerides are the main constituents of body fat in humans and other animals, as well as vegetable fat. They are also present in the blood to enable the bidirectional transference of adipose fat and blood glucose from the liver, and are a major component of human skin oils (Wikipedia). De novo biosynthesis of triglycerides is also known as the phosphatidic acid pathway, and it is mainly associated with the liver and adipose tissue. All membrane-localized enzymes are coloured dark green in the image. First, dihydroxyacetone phosphate (or glycerone phosphate) from glycolysis is used by the cytosolic enzyme glycerol-3-phosphate dehydrogenase [NAD(+)] to synthesize sn-glycerol 3-phosphate. Second, the mitochondrial outer membrane enzyme glycerol-3-phosphate acyltransferase esterifies an acyl-group to the sn-1 position of sn-glycerol 3-phosphate to form 1-acyl-sn-glycerol 3-phosphate (lysophosphatidic acid or LPA). The next three steps are localized to the endoplasmic reticulum membrane. The enzyme 1-acyl-sn-glycerol-3-phosphate acyltransferase converts LPA into phosphatidic acid (1,2-diacyl-sn-glycerol 3-phosphate) by esterifying an acyl-group to the sn-2 position of the glycerol backbone. Next, magnesium-dependent phosphatidate phosphatase catalyzes the conversion of phosphatidic acid into diacylglycerol. Last, the enzyme diacylglycerol O-acyltransferase synthesizes triacylglycerol from diacylglycerol and a fatty acyl-CoA.

Reactions and transport:
1. NADH + Dihydroxyacetone phosphate + Hydrogen Ion => NAD + Glycerol 3-phosphate; catalysed by Glycerol-3-phosphate dehydrogenase [NAD(+)], cytoplasmic (Gpd1)
2. Anteisopentacosanoyl-CoA + Glycerol 3-phosphate => Coenzyme A + LPA(a-25:0/0:0); catalysed by Glycerol-3-phosphate acyltransferase 1, mitochondrial (Gpam)
3. Transport: LPA(a-25:0/0:0) [Mitochondrial Outer Membrane] => LPA(a-25:0/0:0) [Endoplasmic Reticulum Membrane]
4. LPA(a-25:0/0:0) + Stearoyl-CoA => Coenzyme A + PA(a-25:0/18:0); catalysed by 1-acyl-sn-glycerol-3-phosphate acyltransferase beta (Agpat2)
5. Water + PA(a-25:0/18:0) => DG(a-25:0/18:0/0:0) + Phosphate; catalysed by Phosphatidate phosphatase LPIN1 (Lpin1)
6. DG(a-25:0/18:0/0:0) + Isoheneicosanoyl-CoA => Coenzyme A + TG(a-25:0/18:0/i-21:0); catalysed by Diacylglycerol O-acyltransferase 1 (Dgat1)

Linked pathways:
Glycolysis via Dihydroxyacetone phosphate

Proteins:
Diacylglycerol O-acyltransferase 1 (Dgat1, Q9Z2A7); Glycerol-3-phosphate acyltransferase 1, mitochondrial (Gpam, Q61586); Phosphatidate phosphatase LPIN1 (Lpin1, Q91ZP3); 1-acyl-sn-glycerol-3-phosphate acyltransferase beta (Agpat2, Q8K3K7); Glycerol-3-phosphate dehydrogenase [NAD(+)], cytoplasmic (Gpd1, P13707)

Metabolites:
Anteisopentacosanoyl-CoA; Coenzyme A; DG(a-25:0/18:0/0:0); Dihydroxyacetone phosphate; Glycerol 3-phosphate; Hydrogen Ion; Isoheneicosanoyl-CoA; LPA(a-25:0/0:0); NAD; NADH; PA(a-25:0/18:0); Phosphate; Stearoyl-CoA; TG(a-25:0/18:0/i-21:0); Water

Pathway: De Novo Triacylglycerol Biosynthesis TG(a-25:0/18:0/i-21:0) (SMP0103485, PW104525)